Pantothenate and CoA biosynthesis in Shewanella oneidensis MR-1
Subsystem of shewanella_lactate_anaerobic_pyruvate (Paras119/omics_integration), a genome-scale metabolic model of Shewanella oneidensis MR-1. It holds 9 reactions.
The model file names no subsystems; reactions are grouped by the subsystem or pathway that their identifiers have in BiGG, VMH, KEGG or MetaCyc, so a group may be only a fragment of its pathway.

1. pyruvate:pyruvate acetaldehydetransferase (decarboxylating), EC 2.2.1.6
   H+ + 2 Pyruvate → CO2 + ALCTT  (cytosol)

2. 2,3-Dihydroxy-3-methylbutanoate:NADP+ oxidoreductase (isomerizing), EC 1.1.1.86
   H+ + NADPH + ALCTT → 2,3-Dihydroxy-isovalerate + NADP  (cytosol)

3. 2,3-Dihydroxy-3-methylbutanoate hydro-lyase, EC 4.2.1.9
   2,3-Dihydroxy-isovalerate → H2O + 3-Methyl-2-oxobutanoate  (cytosol)

4. 5,10-Methylenetetrahydrofolate:3-methyl-2-oxobutanoate hydroxymethyltransferase, EC 2.1.2.11
   H2O + 3-Methyl-2-oxobutanoate + 5-10-Methylenetetrahydrofolate → 2-Dehydropantoate + Tetrahydrofolate  (cytosol)

5. (R)-Pantoate:NADP+ 2-oxidoreductase, EC 1.1.1.169
   H+ + NADPH + 2-Dehydropantoate → Pantoate + NADP  (cytosol)

6. Pantothenate amidohydrolase, EC 3.5.1.22
   Pantoate + beta-Alanine → PAN + H2O  (cytosol)

7. ATP:pantothenate 4'-phosphotransferase, EC 2.7.1.33
   ATP + PAN → H+ + 4-phosphopantothenate + ADP  (cytosol)

8. N-[(R)-4'-Phosphopantothenoyl]-L-cysteine carboxy-lyase, EC 4.1.1.36
   H+ + (R)-4'-Phosphopantothenoyl-L-cysteine → CO2 + Phosphopantetheine  (cytosol)

9. [Acyl-carrier-protein] 4'-pantetheine-phosphohydrolase, EC 3.1.4.14
   apo-ACP + Phosphopantetheine + 2 H+ → ACP + H2O  (cytosol)